One subsystem of panAcinetobacter_haemolyticus (opencobra/cobratoolbox), a genome-scale metabolic model of an organism or community that the file does not name: 20 reactions and 23 genes.

1. Methyltransferase
   5 Methyltetrahydropteroyltri L glutamate + S-Adenosyl-L-homocysteine + H+ <-> S-Adenosyl-L-methionine + Tetrahydropteroyltri L glutamate  (cytosol)
   Genes: g.31235.CDS.3266

2. Adenosylhomocysteinase
   S-Adenosyl-L-homocysteine + H2O <-> Adenosine + L-homocysteine  (cytosol)
   Genes: g.31235.CDS.2407 or g.31235.CDS.1291

3. O-Acetyl-L-homoserine acetate-lyase
   O-Acetyl-L-homoserine + Reduced thioredoxin + thiosulfate(2-) <-> Acetate + H+ + L-homocysteine + Sulfite + Oxidized thioredoxin  (cytosol)
   Genes: 1217986.3.peg.1992 or 1217986.3.peg.542

4. cysteine synthase (Thiosulfate)
   O-Acetyl-L-serine + Reduced thioredoxin + thiosulfate(2-) <-> Acetate + L-cysteine + H+ + Sulfite + Oxidized thioredoxin  (cytosol)
   Genes: 1217986.3.peg.2 or 1217986.3.peg.3138

5. Cysteine Desulfhydrase, EC 4.4.1.1, 4.4.1.28, 4.4.1.8
   L-cysteine + H2O -> Hydrogen sulfide + Ammonium + Pyruvate  (cytosol)
   Genes: g.31235.CDS.268

6. O-acetylhomoserine (thiol)-lyase, EC 2.5.1.49
   O-Acetyl-L-homoserine + Hydrogen sulfide -> Acetate + H+ + L-homocysteine  (cytosol)
   Genes: 1217986.3.peg.1992 or 1217986.3.peg.542

7. Methionine Synthase, EC 2.1.1.13
   5-Methyltetrahydrofolate + L-homocysteine -> H+ + L-methionine + 5,6,7,8-Tetrahydrofolate  (cytosol)
   Genes: 1217986.3.peg.1209

8. Methionine Adenosyltransferase, EC 2.5.1.6
   ATP + H2O + L-methionine -> S-Adenosyl-L-methionine + phosphate + Diphosphate  (cytosol)
   Genes: g.31235.CDS.2601

9. L-methionine-S-oxide reductase, reversible
   L-Methionine Sulfoxide + Reduced thioredoxin <-> H2O + L-methionine + Oxidized thioredoxin  (cytosol)
   Genes: g.31235.CDS.853

10. 5 methyltetrahydropteroyltriglutamate homocysteine S methyltransferase
   5 Methyltetrahydropteroyltri L glutamate + L-homocysteine -> L-methionine + Tetrahydropteroyltri L glutamate  (cytosol)
   Genes: 1217986.3.peg.3232

11. cysteine synthase, EC 2.5.1.47, 2.5.1.65
   O-Acetyl-L-serine + Hydrogen sulfide -> Acetate + L-cysteine + H+  (cytosol)
   Genes: 1217986.3.peg.2 or 1217986.3.peg.3138

12. O-succinylhomoserine lyase (H2S), irreversible, EC 2.5.1.-, 2.5.1.48
   Hydrogen sulfide + O-Succinyl-L-homoserine -> H+ + L-homocysteine + Succinate  (cytosol)
   Genes: g.31235.CDS.1678 or g.31235.CDS.515

13. S-adenosylhomocysteine nucleosidase reversible, EC 3.2.2.9
   S-Adenosyl-L-homocysteine + H2O <-> Adenine + S-Ribosyl-L-homocysteine  (cytosol)
   Genes: (g.31235.CDS.2030 or g.31235.CDS.3261) and (g.31235.CDS.2030 or g.31235.CDS.3261)

14. S-ribosylhomocysteine cleavage enzyme, EC 4.4.1.21
   S-Ribosyl-L-homocysteine -> 4,5-dihydroxy-2,3-pentanedione + L-homocysteine  (cytosol)

15. cystathionine b-lyase, EC 4.4.1.8
   L-cystathionine + H2O -> L-homocysteine + Ammonium + Pyruvate  (cytosol)
   Genes: 1217986.3.peg.389

16. homoserine O-trans-acetylase, EC 2.3.1.31
   Acetyl-CoA + L-homoserine <-> O-Acetyl-L-homoserine + CoA  (cytosol)
   Genes: 1217986.3.peg.319

17. 3-Mercaptopyruvate Sulfurtransferase, EC 2.8.1.2
   hydrogen cyanide + 3-mercaptopyruvate -> H+ + Pyruvate + thiocyanate  (cytosol)
   Genes: g.31235.CDS.2270

18. RE3009C
   Phosphoadenosine phosphosulfate + Reduced thioredoxin -> 2 H+ + adenosine 3,5-bismonophosphate(4-) + Sulfite + Oxidized thioredoxin  (cytosol)
   Genes: g.31235.CDS.1099 and g.31235.CDS.1099

19. Serine acetyltransferase (EC 2.3.1.30)
   Acetyl-CoA + L-serine -> O-Acetyl-L-serine + CoA  (cytosol)
   Genes: 1217986.3.peg.1745 or 1217986.3.peg.3358

20. L-Serine Ammonia-Lyase Ec:4.3.1.17
   L-serine -> Ammonium + Pyruvate  (cytosol)
   Genes: g.31235.CDS.1185 and g.31235.CDS.1185

Subsystem: Methionine and cysteine metabolism